One subsystem of SRR9219852.asm1 (Gibbons-Lab/2021_microbiome_course_data), a genome-scale metabolic model of an organism or community that the file does not name: 47 reactions and 19 genes.
The model file names no subsystems; reactions are grouped by the subsystem or pathway that their identifiers have in BiGG, VMH, KEGG or MetaCyc, so a group may be only a fragment of its pathway.

reaction | equation | compartment | EC | gene rule | PMID
Adenylate kinase (Inorganic triphosphate) | AMP + Inorganic triphosphate ⇌ ADP + Diphosphate | cytosol | 2.7.4.3 | k141_120_21 | -
Adenylate kinase (Inorganic triphosphate) | AMP + Inorganic triphosphate ⇌ ADP + Diphosphate | cytosol | - | k141_120_21 | -
NCAIR synthetase and NCAIR mutase | 5-amino-1-(5-phospho-D-ribosyl)imidazole + ATP + Bicarbonate → 5-amino-1-(5-phospho-D-ribosyl)imidazole-4-carboxylate + ADP + H+ + Phosphate | cytosol | - | k141_116_23 and k141_116_24 | -
ATP pyridoxal 5'-phosphotransferase | ATP + Pyridoxamine → ADP + Pyridoxamine 5'-phosphate + H+ | cytosol | - | k141_103_151 | -
Carbamate kinase | ATP + CO2 + Ammonium → ADP + Carbamoyl phosphate + 2 H+ | cytosol | - | k141_77_281 | -
Aspartate carbamoyltransferase | L-Aspartate + Carbamoyl phosphate → N-Carbamoyl-L-aspartate + H+ + Phosphate | cytosol | - | k141_82_15 | -
DTTP cytidine 5'-phosphotransferase | Cytidine + DTTP ⇌ CMP + DTDP + H+ | cytosol | - | k141_103_183 | -
CTP synthase  NH3 | ATP + Ammonium + UTP → ADP + CTP + 2 H+ + Phosphate | cytosol | 6.3.4.2 | k141_77_386 | -
Cytidine kinase (ATP) | ATP + Cytidine → ADP + CMP + H+ | cytosol | - | k141_103_183 | -
Cytidine kinase (GTP) | Cytidine + GTP → CMP + GDP + H+ | cytosol | - | k141_103_183 | -
Cytidylate kinase (dCMP,dGTP) | Cytidine + DGTP ⇌ CMP + DGDP + H+ | cytosol | - | k141_103_183 | -
DATP cytidine 5'-phosphotransferase | Cytidine + DATP → CMP + DADP + H+ | cytosol | - | k141_103_183 | -
DATP uridine 5'-phosphotransferase | DATP + Uridine → DADP + UMP + H+ | cytosol | - | k141_103_183 | -
DCTP cytidine 5'-phosphotransferase | Cytidine + DCTP → CMP + DCDP + H+ | cytosol | - | k141_103_183 | -
DGTP uridine 5'-phosphotransferase | DGTP + Uridine → DGDP + UMP + H+ | cytosol | - | k141_103_183 | -
Dihydoorotic acid dehydrogenase NAD | (S)-Dihydroorotate + NAD+ → H+ + NADH + Orotate | cytosol | - | k141_23_70 | -
Deoxyribokinase | ATP + Deoxyribose → 2-Deoxy-D-ribose 5-phosphate + ADP + H+ | cytosol | - | k141_76_4 | -
DTTP uridine 5'-phosphotransferase | DTTP + Uridine → DTDP + UMP + H+ | cytosol | - | k141_103_183 | -
DUTP cytidine 5'-phosphotransferase | Cytidine + DUTP → CMP + DUDP + H+ | cytosol | - | k141_103_183 | -
DUTP diphosphatase | DUTP + H2O → DUMP + Diphosphate + H+ | cytosol | - | k141_70_48 | -
5'-nucleotidase (dUMP) | DUMP + H2O → Deoxyuridine + Phosphate | cytosol | - | k141_0_75 | -
Deoxyuridine phosphorylase | Deoxyuridine + Phosphate ⇌ 2-Deoxy-D-ribose 1-phosphate + Uracil | cytosol | - | k141_82_153 or k141_82_155 | -
Purine-nucleoside phosphorylase (Deoxyadenosine) | Deoxyadenosine + Phosphate ⇌ 2-Deoxy-D-ribose 1-phosphate + Adenine | cytosol | - | k141_82_155 | -
Purine-nucleoside phosphorylase (Deoxyguanosine) | Deoxyguanosine + Phosphate ⇌ 2-Deoxy-D-ribose 1-phosphate + Guanine | cytosol | - | k141_82_155 | -
Purine-nucleoside phosphorylase (Deoxyinosine) | Deoxyinosine + Phosphate ⇌ 2-Deoxy-D-ribose 1-phosphate + Hypoxanthine | cytosol | - | k141_82_155 | -
Purine-nucleoside phosphorylase (Inosine) | Inosine + Phosphate ⇌ Hypoxanthine + Alpha-D-Ribose 1-phosphate | cytosol | - | k141_82_155 | -
Purine-nucleoside phosphorylase (Adenosine) | Adenosine + Phosphate ⇌ Adenine + Alpha-D-Ribose 1-phosphate | cytosol | - | k141_82_155 | -
Purine-nucleoside phosphorylase (Xanthosine) | Phosphate + Xanthosine ⇌ Alpha-D-Ribose 1-phosphate + Xanthine | cytosol | - | k141_82_155 | -
Pyrimidine-nucleoside phosphorylase (cytosine) | Cytidine + Phosphate ⇌ Cytosine + Alpha-D-Ribose 1-phosphate | cytosol | - | k141_82_153 | -
DUTP uridine 5'-phosphotransferase | DUTP + Uridine → DUDP + UMP + H+ | cytosol | - | k141_103_183 | -
Glutamyl-tRNA synthetase | ATP + L-Glutamate + TRNA (Glu) → AMP + L-Glutamyl-tRNA(Glu) + Diphosphate | cytosol | - | k141_92_132 | -
5-Methylcytosine aminohydrolase | 5-Methylcytosine + H2O + H+ → Ammonium + Thymine | cytosol | 3.5.4.1 | k141_66_3 or k141_92_297 | -
Nucleoside triphosphate pyrophosphorylase (ditp) | DITP(4-) + H2O → DIMP C10H12N4O7P + Diphosphate + H+ | cytosol | - | k141_77_195 | -
Nucleoside triphosphate pyrophosphorylase (xtp) | H2O + XTP → Diphosphate + Xanthosine 5'-phosphate + H+ | cytosol | - | k141_77_195 | -
Nucleoside triphosphate pyrophosphorylase (dgtp) | DGTP + H2O → DGMP + Diphosphate + H+ | cytosol | - | k141_77_195 | -
Nucleoside triphosphate pyrophosphorylase (gtp) | GTP + H2O → GMP + Diphosphate + H+ | cytosol | - | k141_77_195 | -
Nucleoside triphosphate pyrophosphorylase (utp) | H2O + UTP → Diphosphate + UMP + H+ | cytosol | - | k141_77_195 | -
Nucleoside triphosphate pyrophosphorylase (itp) | H2O + ITP → IMP + Diphosphate + H+ | cytosol | - | k141_77_195 | -
Purine-nucleoside phosphorylase (Guanosine) | Guanosine + Phosphate → Guanine + Alpha-D-Ribose 1-phosphate | cytosol | - | k141_82_155 | -
Pyrimidine-nucleoside phosphorylase (uracil) | Phosphate + Uridine → Alpha-D-Ribose 1-phosphate + Uracil | cytosol | - | k141_82_153 | -
UTP cytidine 5'-phosphotransferase | Cytidine + UTP → CMP + UDP + H+ | cytosol | - | k141_103_183 | -
DCTP uridine 5'-phosphotransferase | DCTP + Uridine → DCDP + UMP + H+ | cytosol | - | k141_103_183 | -
UTP uridine 5'-phosphotransferase | Uridine + UTP → UDP + UMP + H+ | cytosol | - | k141_103_183 | -
Uridine kinase (ATP:Uridine) | ATP + Uridine → ADP + UMP + H+ | cytosol | - | k141_103_183 | -
Uridine kinase (GTP:Uridine) | GTP + Uridine → GDP + UMP + H+ | cytosol | - | k141_103_183 | -
Uridine kinase (ITP:Uridine) | ITP + Uridine → IDP + UMP + H+ | cytosol | - | k141_103_183 | -
ITP cytidine 5'-phosphotransferase | Cytidine + ITP → CMP + IDP + H+ | cytosol | - | k141_83_43 | -

Subsystem: Nucleotide Metabolism